Histidine metabolism - Taylorella asinigenitalis 14/45
KEGG pathway tat00340
Organism: Taylorella asinigenitalis 14/45 (Prokaryotes > Bacteria > Betaproteobacteria > Taylorella)
The steps and any description are KEGG's general ones. This genome's genes are matched to them by orthology.
Class: Metabolism > Amino acid metabolism

Reactions
- 5-(5-Phospho-D-ribosylaminoformimino)-1-(5-phosphoribosyl)-imidazole-4-carboxamide <=> N-(5'-Phospho-D-1'-ribulosylformimino)-5-amino-1-(5''-phospho-D-ribosyl)-4-imidazolecarboxamide (R04640, EC 5.3.1.16). Catalysed by phosphoribosylformimino-5-aminoimidazole carboxamide ribotide isomerase: hisA (KUM_1108).
- N-Formimino-L-glutamate => L-Glutamate. N-Formimino-L-glutamate + H2O <=> L-Glutamate + Formamide (R02285, EC 3.5.3.8). Catalysed by formiminoglutamase: KUM_0176.
